Glycine, serine and threonine metabolism in Bifidobacterium merycicum
Subsystem of 78345.0 (lanl/friendlyNets), a genome-scale metabolic model of Bifidobacterium merycicum. It holds 21 reactions and 22 genes.
The model file names no subsystems; reactions are grouped by the subsystem or pathway that their identifiers have in BiGG, VMH, KEGG or MetaCyc, so a group may be only a fragment of its pathway.

1. ATP:L-aspartate 4-phosphotransferase, EC 2.7.2.4
   ATP + L-Aspartate ⇌ 4-Phospho-L-aspartate + ADP  (cytosol)
   Genes: KFI69085.1 or KFI69086.1

2. L-Aspartate-4-semialdehyde:NADP+ oxidoreductase (phosphorylating), EC 1.2.1.11
   NADPH + H+ + 4-Phospho-L-aspartate → NADP + Phosphate + L-Aspartate4-semialdehyde  (cytosol)
   Genes: KFI69087.1

3. L-Homoserine:NAD+ oxidoreductase, EC 1.1.1.3
   L-Homoserine + NAD ⇌ NADH + H+ + L-Aspartate4-semialdehyde  (cytosol)
   Genes: KFI70124.1

4. L-Homoserine:NADP+ oxidoreductase, EC 1.1.1.3
   NADP + L-Homoserine ⇌ NADPH + H+ + L-Aspartate4-semialdehyde  (cytosol)
   Genes: KFI70124.1

5. ATP:(R)-glycerate 3-phosphotransferase, EC 2.7.1.31
   Glycerate + ATP → 3-Phosphoglycerate + ADP + H+  (cytosol)
   Genes: KFI71085.1

6. 3-Phospho-D-glycerate:NAD+ 2-oxidoreductase, EC 1.1.1.95
   NAD + 3-Phosphoglycerate ⇌ 3-Phosphonooxypyruvate + NADH + H+  (cytosol)
   Genes: KFI71536.1 or KFI69039.1

7. 3-Phosphoserine:2-oxoglutarate aminotransferase, EC 2.6.1.52
   2-Oxoglutarate + phosphoserine ⇌ L-Glutamate + 3-Phosphonooxypyruvate  (cytosol)
   Genes: KFI71002.1

8. ATP:L-homoserine O-phosphotransferase, EC 2.7.1.39
   ATP + L-Homoserine → O-Phospho-L-homoserine + ADP + H+  (cytosol)
   Genes: KFI70125.1 or KFI70982.1

9. O-phospho-L-homoserine phosphate-lyase (adding water;L-threonine-forming), EC 4.2.3.1, 4.2.99.2
   H2O + O-Phospho-L-homoserine → Phosphate + L-Threonine  (cytosol)
   Genes: KFI71622.1

10. L-threonine ammonia-lyase (2-oxobutanoate-forming), EC 4.3.1.19
   L-Threonine → 2-Oxobutyrate + NH3  (cytosol)
   Genes: KFI68882.1

11. L-threonine acetaldehyde-lyase (glycine-forming), EC 4.1.2.5
   L-Threonine ⇌ Glycine + Acetaldehyde  (cytosol)
   Genes: KFI71520.1

12. L-Allothreonine acetaldehyde-lyase, EC 4.1.2.48, 4.1.2.49, 4.1.2.5
   L-Allothreonine ⇌ Glycine + Acetaldehyde  (cytosol)
   Genes: KFI71520.1

13. Succinyl-CoA:glycine C-succinyl-transferase(decarboxylating), EC 2.3.1.37
   Glycine + H+ + Succinyl-CoA → CoA + CO2 + 5-Aminolevulinate  (cytosol)

14. O-phospho-L-serine phosphohydrolase, EC 3.1.3.3
   phosphoserine + H2O → Phosphate + L-Serine  (cytosol)
   Genes: KFI71491.1

15. L-serine ammonia-lyase, EC 4.2.1.13, 4.3.1.17, 4.3.1.19
   L-Serine → Pyruvate + NH3  (cytosol)
   Genes: KFI68882.1

16. L-serine hydro-lyase [adding 1-C-(indol-3-yl)glycerol 3-phosphate; L-tryptophan and glyceraldehyde-3-phosphate-forming], EC 4.2.1.20
   L-Serine + Indoleglycerol phosphate → H2O + L-Tryptophan + Glyceraldehyde3-phosphate  (cytosol)
   Genes: KFI70249.1 and KFI70248.1

17. L-serine hydro-lyase (adding homocysteine; L-cystathionine-forming), EC 4.2.1.22
   L-Serine + Homocysteine ⇌ (2R)-2-azaniumyl-4-{[(2R)-2-azaniumyl-2-carboxylatoethyl]sulfanyl}butanoate + H2O  (cytosol)
   Genes: KFI70565.1

18. S-aminomethyldihydrolipoylprotein:(6S)-tetrahydrofolate aminomethyltransferase (ammonia-forming), EC 2.1.2.10
   S-Aminomethyldihydrolipoylprotein + Tetrahydrofolate → NH3 + 5-10-Methylenetetrahydrofolate + Dihydrolipolprotein  (cytosol)
   Genes: KFI71021.1

19. dihydrolipoylprotein:NAD+ oxidoreductase, EC 1.8.1.4
   Dihydrolipolprotein + NAD ⇌ Lipoylprotein + NADH + H+  (cytosol)
   Genes: KFI71583.1

20. L-cystathionine cysteine-lyase (deaminating; 2-oxobutanoate-forming), EC 4.4.1.1
   H2O + Cystathionine → NH3 + L-Cysteine + 2-Oxobutyrate  (cytosol)
   Genes: KFI70566.1 or KFI71404.1

21. choline dehydrogenase, EC 1.1.1.1
   NAD + Choline ⇌ Betaine aldehyde + NADH + H+  (cytosol)
   Genes: KFI69112.1